A KEGG organism pathway
Organism: Janthinobacterium sp. B9-8 (Prokaryotes > Bacteria > Betaproteobacteria > Janthinobacterium)
Derived from the reference map by orthology, which does not show that the pathway is active here.

Genes
  rpsA (VN23_06080): 30S ribosomal protein S1 [K02945]
  VN23_05910: 30S ribosomal protein S2 [K02967]
  VN23_15515: 30S ribosomal protein S3 [K02982]
  VN23_15420: 30S ribosomal protein S4 [K02986]
  VN23_15460: 30S ribosomal protein S5 [K02988]
  rpsF (VN23_06855): 30S ribosomal protein S6 [K02990]
  VN23_15565: 30S ribosomal protein S7 [K02992]
  VN23_15475: 30S ribosomal protein S8 [K02994]
  VN23_14415: 30S ribosomal protein S9 [K02996]
  rpsJ (VN23_15550): 30S ribosomal protein S10 [K02946]
  VN23_15425: 30S ribosomal protein S11 [K02948]
  VN23_15570: 30S ribosomal protein S12 [K02950]
  VN23_15430: 30S ribosomal protein S13 [K02952]
  rpsN (VN23_15480): 30S ribosomal protein S14 [K02954]
  VN23_04430: 30S ribosomal protein S15 [K02956]
  rpsP (VN23_15340): 30S ribosomal protein S16 [K02959]
  VN23_15500: 30S ribosomal protein S17 [K02961]
  VN23_06865: 30S ribosomal protein S18 [K02963]
  VN23_15525: 30S ribosomal protein S19 [K02965]
  VN23_15125: 30S ribosomal protein S20 [K02968]
  VN23_20420: 30S ribosomal protein S21 [K02970]
  VN23_15595: 50S ribosomal protein L1 [K02863]
  VN23_15530: 50S ribosomal protein L2 [K02886]
  VN23_15545: 50S ribosomal protein L3 [K02906]
  VN23_15540: 50S ribosomal protein L4 [K02926]
  VN23_15485: 50S ribosomal protein L5 [K02931]
  VN23_15470: 50S ribosomal protein L6 [K02933]
  rplL (VN23_15585): 50S ribosomal protein L7/L12 [K02935]
  VN23_06870: 50S ribosomal protein L9 [K02939]
  VN23_15590: 50S ribosomal protein L10 [K02864]
  VN23_15600: 50S ribosomal protein L11 [K02867]
  VN23_14420: 50S ribosomal protein L13 [K02871]
  VN23_15495: 50S ribosomal protein L14 [K02874]
  VN23_15450: 50S ribosomal protein L15 [K02876]
  VN23_15510: 50S ribosomal protein L16 [K02878]
  VN23_15410: 50S ribosomal protein L17 [K02879]
  VN23_15465: 50S ribosomal protein L18 [K02881]
  VN23_15325: 50S ribosomal protein L19 [K02884]
  rplT (VN23_12955): 50S ribosomal protein L20 [K02887]
  rplU (VN23_14580): 50S ribosomal protein L21 [K02888]
  VN23_15520: 50S ribosomal protein L22 [K02890]
  rplW (VN23_15535): 50S ribosomal protein L23 [K02892]
  rplX (VN23_15490): 50S ribosomal protein L24 [K02895]
  VN23_17585: 50S ribosomal protein L25/general stress protein Ctc [K02897]
  rpmA (VN23_14575): 50S ribosomal protein L27 [K02899]
  VN23_15505: 50S ribosomal protein L29 [K02904]
  VN23_15455: 50S ribosomal protein L30 [K02907]
  VN23_09760: 50S ribosomal protein L31 [K02909]
  rpmF (VN23_14935): 50S ribosomal protein L32 [K02911]
  rpmG (VN23_20720): 50S ribosomal protein L33 [K02913]
  VN23_12960: 50S ribosomal protein L35 [K02916]
  rpmJ (VN23_15435): 50S ribosomal protein L36 [K02919]
  VN23_10760: 16S ribosomal RNA [K01977]
  VN23_01715: 16S ribosomal RNA [K01977]
  VN23_03895: 16S ribosomal RNA [K01977]
  VN23_00450: 16S ribosomal RNA [K01977]
  VN23_19620: 16S ribosomal RNA [K01977]
  VN23_14540: 16S ribosomal RNA [K01977]
  VN23_14340: 16S ribosomal RNA [K01977]
  VN23_15265: 16S ribosomal RNA [K01977]
  VN23_16440: 16S ribosomal RNA [K01977]
  VN23_19605: 16S ribosomal RNA [K01977]
  VN23_00465: 23S ribosomal RNA [K01980]
  VN23_03910: 23S ribosomal RNA [K01980]
  VN23_19625: 23S ribosomal RNA [K01980]
  VN23_14535: 23S ribosomal RNA [K01980]
  VN23_19610: 23S ribosomal RNA [K01980]
  VN23_16435: 23S ribosomal RNA [K01980]
  VN23_15260: 23S ribosomal RNA [K01980]
  VN23_14325: 23S ribosomal RNA [K01980]
  VN23_10755: 23S ribosomal RNA [K01980]
  VN23_01730: 23S ribosomal RNA [K01980]
  rrf (VN23_00470): 5S ribosomal RNA [K01985]
  rrf (VN23_14525): 5S ribosomal RNA [K01985]
  rrf (VN23_19630): 5S ribosomal RNA [K01985]
  rrf (VN23_19615): 5S ribosomal RNA [K01985]
  rrf (VN23_16430): 5S ribosomal RNA [K01985]
  rrf (VN23_15255): 5S ribosomal RNA [K01985]
  rrf (VN23_14530): 5S ribosomal RNA [K01985]
  rrf (VN23_14320): 5S ribosomal RNA [K01985]
  rrf (VN23_10750): 5S ribosomal RNA [K01985]
  rrf (VN23_03915): 5S ribosomal RNA [K01985]
  rrf (VN23_01735): 5S ribosomal RNA [K01985]

This pathway is Ribosome - Janthinobacterium sp. B9-8.
KEGG pathway jab03010
Class: Genetic Information Processing > Translation
